Riboflavin metabolism in Campylobacter jejuni subsp. jejuni 00-2544
Subsystem of 1383068.3 (emmamglass/Bacterial_Pathogens_GENRE_Database), a genome-scale metabolic model of Campylobacter jejuni subsp. jejuni 00-2544. It holds 9 reactions and 7 genes.
The model file names no subsystems; reactions are grouped by the subsystem or pathway that their identifiers have in BiGG, VMH, KEGG or MetaCyc, so a group may be only a fragment of its pathway.
Gene identifiers with a prefix, such as cje:Cj0996, appear to be sequence matches in KEGG and can belong to other species.

reaction | equation | compartment | EC | gene rule | PMID
rxn32287_c: GTP 7,8-8,9-dihydrolase (diphosphate-forming) | GTP + 3 H2O => PPi + 2,5-Diamino-6-(5'-phosphoribosylamino)-4-pyrimidineone + Formate + 3 H+ | cytosol | 3.5.4.25 | cje:Cj0996 or cje:Cj0572 | -
rxn32932_c: 2,5-Diamino-6-hydroxy-4-(5-phosphoribosylamino)-pyrimidine 2-aminohydrolase | H2O + H+ + 2,5-Diamino-6-(5'-phosphoribosylamino)-4-pyrimidineone => 5-Amino-6--5-phosphoribosylaminouracil + NH3 | cytosol | 3.5.4.26 | cjp:A911_07810 | -
rxn33143_c: 5-Amino-6-(5-Phosphoribitylamino)Uracil:Nadp+ 1'-Oxidoreductase | 5-Amino-6--5-phosphoribitylaminouracil + NADP <=> NADPH + H+ + 5-Amino-6--5-phosphoribosylaminouracil | cytosol | 1.1.1.193 | cjp:A911_07810 | -
rxn32814_c: 3,4-Dihydroxy-2-butanone 4-phosphate synthase | D-Ribulose5-phosphate => Formate + H+ + 3-4-dihydroxy-2-butanone4-phosphate | cytosol | 4.1.99.12 | cje:Cj0572 | -
rxn32021_c: 5-amino-6-(D-ribitylamino)uracil butanedionetransferase | 4--1-D-Ribitylamino-5-aminouracil + 3-4-dihydroxy-2-butanone4-phosphate => 6-7-Dimethyl-8--1-D-ribityllumazine + 2 H2O + Phosphate + H+ | cytosol | 2.5.1.78 | cje:Cj0383c | -
rxn32591_c: 6,7-Dimethyl-8-(1-D-ribityl)lumazine:6,7-dimethyl-8-(1-D-ribityl) | H+ + 2 6-7-Dimethyl-8--1-D-ribityllumazine => Riboflavin + 4--1-D-Ribitylamino-5-aminouracil | cytosol | 2.5.1.9 | cje:Cj1218c | -
rxn32424_c: ATP:riboflavin 5'-phosphotransferase | Riboflavin + ATP <=> FMN + ADP | cytosol | 2.7.1.26 | cje:Cj0589 or sbr:SY1_23010 | -
rxn33129_c: ATP:FMN adenylyltransferase | ATP + FMN => FAD + PPi | cytosol | 2.7.7.2 | cje:Cj0589 or sbr:SY1_23010 | -
rxn31834_c: 5-amino-6-(5-phosphoribitylamino)uracil phosphatase | H2O + 5-Amino-6--5-phosphoribitylaminouracil => Phosphate + 4--1-D-Ribitylamino-5-aminouracil | cytosol | 3.1.3.-, 3.1.3.104 | - | -